One subsystem of GCF_903181455.1 (pascalaldo/bigg_models_data), a genome-scale metabolic model of an organism or community that the file does not name: 3 reactions and 3 genes.
The model file names no subsystems; reactions are grouped by the subsystem or pathway that their identifiers have in BiGG, VMH, KEGG or MetaCyc, so a group may be only a fragment of its pathway.

1. Malic enzyme (NAD), EC 1.1.1.38, 1.1.1.39
   L-Malate + NAD+ -> CO2 + NADH + Pyruvate  (cytosol)
   Genes: CLOINNGCF_903181455_16245

2. Malic enzyme (NADP), EC 1.1.1.40
   L-Malate + NADP+ -> CO2 + NADPH + Pyruvate  (cytosol)
   Genes: CLOINNGCF_903181455_16245

3. Inorganic diphosphatase, EC 3.6.1.1
   H2O + Diphosphate -> H+ + 2 Phosphate  (cytosol)
   Genes: CLOINNGCF_903181455_16425 or CLOINNGCF_903181455_19365

Genes: CLOINNGCF_903181455_16245, CLOINNGCF_903181455_16425, CLOINNGCF_903181455_19365

Subsystem: Anaplerotic Reactions